One subsystem of 90245.4 (emmamglass/PATHGENN), a genome-scale metabolic model of Oligella urethralis: 9 reactions and 8 genes.
The model file names no subsystems; reactions are grouped by the subsystem or pathway that their identifiers have in BiGG, VMH, KEGG or MetaCyc, so a group may be only a fragment of its pathway.
Gene identifiers with a prefix, such as rhj:HZY79_12550, appear to be sequence matches in KEGG and can belong to other species.

1. NAD-dependent threonine 4-phosphate dehydrogenase, EC 1.1.1.262
   4-(Phosphonooxy)-threonine + NAD ⇌ 2-Amino-3-oxo-4-phosphonooxybutyrate + NADH + H+  (cytosol)
   Genes: rhj:HZY79_12550 or kus:B9G99_04820

2. rxn05116
   H+ + 2-Amino-3-oxo-4-phosphonooxybutyrate → CO2 + 3-Amino-2-oxopropyl phosphate  (cytosol)
   Genes: rhj:HZY79_12550 or kus:B9G99_04820

3. pyridoxine 5'-phosphate synthase, EC 2.6.99.2
   3-Amino-2-oxopropyl phosphate + 1-deoxy-D-xylulose5-phosphate → Pyridoxine phosphate + 2 H2O + Phosphate + H+  (cytosol)
   Genes: our:CEQ07_07540 or ctt:CtCNB1_0984

4. 1.4.3.5 (Plastidal)
   O2 + Pyridoxine phosphate → Pyridoxal phosphate + H2O2  (cytosol)
   Genes: our:CEQ07_02965

5. O-Phospho-4-hydroxy-L-threonine phospho-lyase (adding water), EC 4.2.3.1
   H2O + 4-(Phosphonooxy)-threonine → 4-Hydroxy-L-threonine + Phosphate  (cytosol)
   Genes: cft:CFF04554_1068 or our:CEQ07_07435

6. O-Phospho-4-hydroxy-L-threonine:2-oxoglutarate aminotransferase, EC 2.6.1.52
   4-(Phosphonooxy)-threonine + 2-Oxoglutarate ⇌ 2-Oxo-3-hydroxy-4-phosphobutanoate + L-Glutamate  (cytosol)
   Genes: our:CEQ07_07205

7. 1.4.3.5 (Plastidal)
   Pyridoxamine phosphate + H2O + O2 → NH3 + Pyridoxal phosphate + H2O2  (cytosol)
   Genes: our:CEQ07_02965

8. Pyridoxine:oxygen oxidoreductase (deaminating), EC 1.1.3.12, 1.4.3.5
   Pyridoxol + O2 → Pyridoxal + H2O2  (cytosol)
   Genes: our:CEQ07_02965

9. Pyridoxamine:oxygen oxidoreductase (deaminating), EC 1.4.3.5
   PM + H2O + O2 → NH3 + H2O2 + Pyridoxal  (cytosol)
   Genes: our:CEQ07_02965

Subsystem: Vitamin B6 metabolism